Organism: Escherichia coli
Category: Metabolite Pathway / Metabolic

Description:
Phospholipids are membrane components in E. coli. The major phospholipids of E. coli are phosphatidylethanolamine, phosphatidylglycerol, and cardiolipin. All phospholipids contain sn-glycerol-3-phosphate esterified with fatty acids at the sn-1 and sn-2 positions. The reaction starts from a glycerone phosphate (dihydroxyacetone phosphate) produced in glycolysis. The glycerone phosphate is transformed into an sn-glycerol 3-phosphate (glycerol 3 phosphate) by NADPH-driven glycerol-3-phosphate dehydrogenase. sn-Glycerol 3-phosphate is transformed to a 1-acyl-sn-glycerol 3-phosphate (lysophosphatidic acid). This can be achieved by an sn-glycerol-3-phosphate acyltransferase that interacts either with a long-chain acyl-CoA or with an acyl-[acp]. The 1-acyl-sn-glycerol 3-phosphate is transformed into a 1,2-diacyl-sn-glycerol 3-phosphate (phosphatidic acid) through a 1-acylglycerol-3-phosphate O-acyltransferase. This compound is then converted into a CPD-diacylglycerol through a CTP phosphatidate cytididyltransferase. CPD-diacylglycerol can be transformed either into an L-1-phosphatidylserine or an L-1-phosphatidylglycerol-phosphate through a phosphatidylserine synthase or a phosphatidylglycerophosphate synthase, respectively. The L-1-phosphatidylserine transforms into L-1-phosphatidylethanolamine through a phosphatidylserine decarboxylase. On the other hand, L-1-phosphatidylglycerol-phosphate gets transformed into an L-1-phosphatidyl-glycerol through a phosphatidylglycerophosphatase. These 2 products combine to produce a cardiolipin and an ethanolamine. The L-1 phosphatidyl-glycerol can also interact with cardiolipin synthase resulting in a glycerol and a cardiolipin.

Reactions:
1. Dihydroxyacetone phosphate + Hydrogen Ion + NADPH => NADP + Glycerol 3-phosphate; catalysed by glycerol-3-phosphate dehydrogenase (aerobic) (gpsA); EC 1.1.1.94
2. Acyl carrier protein (acpP) + Glycerol 3-phosphate => Acyl carrier protein (acpP) + LPA(18:1(9Z)/0:0); catalysed by Glycerol-3-phosphate acyltransferase (plsB)
3. LPA(18:1(9Z)/0:0) + Stearoyl-CoA => Coenzyme A + DG(19:1(9Z)/18:1(9Z)/0:0); catalysed by 1-acyl-sn-glycerol-3-phosphate acyltransferase (plsC)
4. Cytidine triphosphate + Hydrogen Ion + DG(19:1(9Z)/18:1(9Z)/0:0) => CDP-DG(19:1(9Z)/18:1(9Z)) + Pyrophosphate; catalysed by Phosphatidate cytidylyltransferase (cdsA)
5. CDP-DG(19:1(9Z)/18:1(9Z)) + Glycerol 3-phosphate => Cytidine monophosphate + Hydrogen Ion + PGP(18:1(9Z)/18:1(9Z)); catalysed by CDP-diacylglycerol--glycerol-3-phosphate 3-phosphatidyltransferase (pgsA)
6. CDP-DG(19:1(9Z)/18:1(9Z)) + L-Serine => Cytidine monophosphate + Hydrogen Ion + PS(19:iso/18:1(9Z)); catalysed by CDP-diacylglycerol--serine O-phosphatidyltransferase (pssA)
7. Acyl carrier protein (acpP) + LPA(18:1(9Z)/0:0) => Acyl carrier protein (acpP) + DG(19:1(9Z)/18:1(9Z)/0:0); catalysed by 1-acyl-sn-glycerol-3-phosphate acyltransferase (plsC)
8. Octadecenoyl-CoA (N-C18:1CoA) + Glycerol 3-phosphate => Coenzyme A + LPA(18:1(9Z)/0:0); catalysed by Glycerol-3-phosphate acyltransferase (plsB)
9. Water + PGP(16:0/16:0) => PG(15:0/16:1) + Phosphate; catalysed by phosphatidylglycerophosphatase (pgpB, pgpA)
10. Hydrogen Ion + PS(17:0/16:0) => PE(15:0/17:0cycw7c) + Carbon dioxide; catalysed by Phosphatidylserine decarboxylase proenzyme (psd)
11. PG(15:0/16:1) + PE(15:0/17:0cycw7c) => Ethanolamine + CL(16:0/15:0cyclo/17:0cycw7c/15:0cyclo); catalysed by cardiolipin synthase c (clsC)

Linked pathways:
glycolysis and pyruvate dehydrogenase (SMP00807)

Proteins:
1-acyl-sn-glycerol-3-phosphate acyltransferase (plsC, P26647); Glycerol-3-phosphate dehydrogenase [NAD(P)+] (gpsA, P0A6S7); Phosphatidylglycerophosphatase A (pgpA, P18200); CDP-diacylglycerol--serine O-phosphatidyltransferase (pssA, P23830); Acyl carrier protein (acpP, P0A6A8); Glycerol-3-phosphate acyltransferase (plsB, P0A7A7); CDP-diacylglycerol--glycerol-3-phosphate 3-phosphatidyltransferase (pgsA, P0ABF8); cardiolipin synthase c (clsC, P75919); Phosphatidate cytidylyltransferase (cdsA, P0ABG1); Phosphatidylserine decarboxylase proenzyme (psd, P0A8K1); Phosphatidylglycerophosphatase B (pgpB, P0A924)

Metabolites:
CDP-DG(19:1(9Z)/18:1(9Z)); CL(16:0/15:0cyclo/17:0cycw7c/15:0cyclo); Carbon dioxide; Coenzyme A; Cytidine monophosphate; Cytidine triphosphate; DG(19:1(9Z)/18:1(9Z)/0:0); Dihydroxyacetone phosphate; Ethanolamine; Glycerol 3-phosphate; Hydrogen Ion; L-Serine; LPA(18:1(9Z)/0:0); NADP; NADPH; Octadecenoyl-CoA (N-C18:1CoA); PE(15:0/17:0cycw7c); PG(15:0/16:1); PGP(16:0/16:0); PGP(18:1(9Z)/18:1(9Z)); PS(17:0/16:0); PS(19:iso/18:1(9Z)); Phosphate; Pyrophosphate; Stearoyl-CoA; Water

References:
PMID 26443744, PMID 8041620, PMID 9278503, PMID 16738553, PMID 10074094, PMID 6251087, PMID 6997313, PMID 1557036, PMID 2995358, PMID 2002065, PMID 9205837, PMID 3042771, PMID 7610040, PMID 3003065, PMID 8195097, PMID 9097040, PMID 2846511, PMID 8940025

Pathway: Phospholipid Biosynthesis CL(16:0/15:0cycw5/17:0cycw7/15:0cycw5) (SMP0001252, PW001236)